small_ecoli (biosustain/incawrapper): Glyoxylate Metabolism
Organism: Escherichia coli str. K-12 substr. MG1655
4 reactions and 4 genes.

1. Glyoxalate carboligase (GLXCL), EC 4.1.1.47
   2 Glyoxylate + H+ -> 2-Hydroxy-3-oxopropanoate + CO2  (cytosol)
   Genes: gcl
   MetaNetX MNXR100303

2. Glycerate kinase (GLYCK), EC 2.7.1.31
   ATP + (R)-Glycerate -> 3-Phospho-D-glycerate + ADP  (cytosol)
   Genes: glxK
   MetaNetX MNXR100328

3. Glycolate dehydrogenase (NAD) (GLYCLTDx), EC 1.1.1.79, 1.1.1.26, 1.1.1.29
   Glyoxylate + H+ + Nicotinamide adenine dinucleotide - reduced -> Glycolate + Nicotinamide adenine dinucleotide  (cytosol)
   Genes: ghrB or ghrA
   MetaNetX MNXR100331

4. Glycolate dehydrogenase (NADP) (GLYCLTDy), EC 1.1.1.79
   Glyoxylate + H+ + Nicotinamide adenine dinucleotide phosphate - reduced -> Glycolate + Nicotinamide adenine dinucleotide phosphate  (cytosol)
   Genes: ghrA or ghrB
   MetaNetX MNXR100332

Genes: gcl, glxK, ghrB, ghrA